One subsystem of phaeogem Ectocarpus sp2 MALE, a genome-scale metabolic model of Ectocarpus: 3 reactions and 4 genes.

1. L-aspartate oxidase
   L-aspartate + dioxygen -> H+ + 2-iminosuccinate + hydrogen peroxide  (cytosol)
   Genes: Ecto_sp2_M_contig2917_7918_1

2. quinolinate synthase
   2-iminosuccinate + glycerone phosphate -> quinolinate + 2 H2O + phosphate  (cytosol)
   Genes: Ecto_sp2_M_contig2474_6882_1

3. Nicotinate-nucleotide:pyrophosphate phosphoribosyltransferase
   5-phospho-α-D-ribose 1-diphosphate + quinolinate + 2 H+ -> β-nicotinate D-ribonucleotide + diphosphate + CO2  (cytosol)
   Genes: (Ecto_sp2_M_contig5391_11950_1) or (Ecto_sp2_M_contig2374_6620_1)

Genes: Ecto_sp2_M_contig2917_7918_1, Ecto_sp2_M_contig2474_6882_1, Ecto_sp2_M_contig5391_11950_1, Ecto_sp2_M_contig2374_6620_1

Subsystem: superpathway of nicotine biosynthesis